One subsystem of Phycisphaera-mikurensis (paromita98/RECONSTRUCTION-OF-GENOME-SCALE-METABOLIC-MODEL), a genome-scale metabolic model of Phycisphaera mikurensis: 8 reactions and 1 gene.

1. 4-hydroxybenzaldehyde:NAD+ oxidoreductase, EC 1.2.1.28
   H2O + NAD + p-Hydroxybenzaldehyde <-> 2 H+ + NADH + 4-Hydroxybenzoate  (cytosol)
   KEGG R01293; MetaNetX MNXR105209

2. Benzaldehyde:NAD+ oxidoreductase, EC 1.2.1.28
   H2O + NAD + Benzaldehyde <-> 2 H+ + NADH + Benzoate  (cytosol)
   Genes: NC_017080_1_3040676_3042100
   KEGG R01419, R01486; MetaNetX MNXR96365

3. Phenylethylalcohol:NAD+ oxidoreductase, EC 1.1.1.1
   NAD + 2-phenylethanol <-> H+ + NADH + alpha-Tolualdehyde  (cytosol)
   KEGG R02611; MetaNetX MNXR95722

4. 4-Hydroxyphenylethanol:NAD+ oxidoreductase, EC 1.1.1.1
   NAD + Tyrosol <-> H+ + NADH + 4-Hydroxyphenylacetaldehyde  (cytosol)
   KEGG R04304; MetaNetX MNXR108795

5. p-Methylbenzaldehyde:NADP+ oxidoreductase, EC 1.2.1.28
   H2O + NADP + p-Tolualdehyde <-> 2 H+ + NADPH + Toluate  (cytosol)
   Genes: NC_017080_1_3040676_3042100
   KEGG R05289; MetaNetX MNXR109459

6. rxn03934, EC 1.2.1.28
   H2O + NADP + o-Tolualdehyde <-> 2 H+ + NADPH + o-Toluate  (cytosol)
   Genes: NC_017080_1_3040676_3042100
   KEGG R05663; MetaNetX MNXR109745

7. rxn03935, EC 1.2.1.28
   H2O + NADP + m-Tolualdehyde <-> 2 H+ + NADPH + m-toluate  (cytosol)
   Genes: NC_017080_1_3040676_3042100
   KEGG R05664; MetaNetX MNXR109746

8. 3-hydroxybenzaldehyde:NAD+ oxidoreductase, EC 1.2.1.28
   H2O + NAD + 3-Hydroxybenzaldehyde <-> 2 H+ + NADH + 3-Hydroxybenzoate  (cytosol)
   KEGG R07667; MetaNetX MNXR111262

Subsystem: salicin biosynthesis